One subsystem of AGORA 1.03 Lactobacillus paracasei subsp. paracasei ATCC 25302, a genome-scale metabolic model of Lactobacillus paracasei subsp. paracasei ATCC 25302: 3 reactions and 1 gene.

reaction | equation | compartment | EC | gene rule | PMID
Myo-Inositol 1-Phosphatase | H2O + 1D-myo-inositol 1-phosphate(2-) → myo-inositol + phosphate | cytosol | 3.1.3.25 | 525337.3.peg.148 | -
Myo-Inositol 3-Phosphatase | H2O + 1D-myo-inositol 3-phosphate(2-) → myo-inositol + phosphate | cytosol | 3.1.3.25 | 525337.3.peg.148 | -
Myo-Inositol 4-Phosphatase | H2O + 1D-myo-inositol 4-phosphate(2-) → myo-inositol + phosphate | cytosol | 3.1.3.25 | 525337.3.peg.148 | -

Subsystem: Inositol phosphate metabolism